Liao2011 - Genome-scale metabolic reconstruction of Klebsiella pneumoniae (iYL1228) (BioModels BIOMD0000001094): Reactions with no subsystem (part 4 of 9)
Organism: Klebsiella pneumoniae
1314 reactions and 888 genes.

444. urease (UREA), EC 3.5.1.5
   H2O + 2 H+ + Urea => CO2 + 2 Ammonium  (cytoplasm)
   Genes: KPN_03466 and KPN_03467 and KPN_03465

445. FMNH2-dependent monooxygenase (FDMO), EC 1.14.14.5
   Reduced FMN + Isethionic acid + O2 => FMN + Glycolaldehyde + H2O + H+ + Sulfite  (cytoplasm)
   Genes: KPN_00971

446. FMN reductase (FMNRx2), EC 1.5.1.-, 1.5.1.38, 1.5.1.39
   FMN + H+ + NADPH => Reduced FMN + NADP+  (cytoplasm)
   Genes: (KPN_03119 and KPN_03118) or KPN_00973 or KPN_04338

447. FMNH2-dependent monooxygenase (methanesulfonate) (FDMO2), EC 1.14.14.34, 1.14.14.5, 1.14.14.
   Reduced FMN + methanesulfonate + O2 => Formaldehyde + FMN + H2O + H+ + Sulfite  (cytoplasm)
   Genes: KPN_00971

448. FMNH2-dependent monooxygenase (ethanesulfonate) (FDMO3)
   ethanesulfonate + Reduced FMN + O2 => Acetaldehyde + FMN + H2O + H+ + Sulfite  (cytoplasm)
   Genes: KPN_00971

449. FMNH2-dependent monooxygenase (butanesulfonate) (FDMO4), EC 1.14.14.5
   butanesulfonate + Reduced FMN + O2 => Butanal + FMN + H2O + H+ + Sulfite  (cytoplasm)
   Genes: KPN_00971

450. FMNH2-dependent monooxygenase (sulfoacetate) (FDMO6)
   Reduced FMN + O2 + sulfoacetate => FMN + Glyoxylate + H2O + H+ + Sulfite  (cytoplasm)
   Genes: KPN_00971

451. Glycolaldehyde dehydrogenase (GCALDD), EC 1.2.1.21
   Glycolaldehyde + H2O + NAD+ => Glycolate + 2 H+ + NADH  (cytoplasm)
   Genes: KPN_01501

452. Oxygen Independent coproporphyrinogen-III oxidase (CPPPGO2), EC 1.3.98.3, 1.3.99.22
   2 S-Adenosyl-L-methionine + Coproporphyrinogen III => 2 CO2 + 2 5'-Deoxyadenosine + 2 L-Methionine + Protoporphyrinogen IX  (cytoplasm)
   Genes: KPN_04175 or KPN_03389

453. protoporphyrinogen oxidase (aerobic) (PPPGO), EC 1.3.3.4
   1.5 O2 + Protoporphyrinogen IX => 3 H2O + Protoporphyrin  (cytoplasm)
   Genes: KPN_04344

454. Ferrochelatase (FCLT), EC 4.99.1.1
   Fe2+ + Protoporphyrin => 2 H+ + Protoheme  (cytoplasm)

455. protoporphyrinogen oxidase (anaerobic) (PPPGO3), EC 1.3.3.4
   3 Fumarate + Protoporphyrinogen IX => Protoporphyrin + 3 Succinate  (cytoplasm)
   Genes: KPN_04344

456. 3-Dimethylubiquinonol 3-methyltransferase (DMQMT), EC 2.1.1.64
   2-Octaprenyl-3-methyl-5-hydroxy-6-methoxy-1,4-benzoquinol + S-Adenosyl-L-methionine => S-Adenosyl-L-homocysteine + H+ + Ubiquinol-8  (cytoplasm)
   Genes: KPN_02641

457. homocysteine S-methyltransferase (HCYSMT), EC 2.1.1, 2.1.1.10
   S-Adenosyl-L-methionine + L-Homocysteine => S-Adenosyl-L-homocysteine + H+ + L-Methionine  (cytoplasm)
   Genes: KPN_00310

458. 2-octaprenyl-6-hydroxyphenol methylase (OHPHM), EC 2.1.1.222
   2-Octaprenyl-6-hydroxyphenol + S-Adenosyl-L-methionine => 2-Octaprenyl-6-methoxyphenol + S-Adenosyl-L-homocysteine + H+  (cytoplasm)
   Genes: KPN_02641

459. 2-octaprenyl-6-methoxyphenol hydroxylase (OMPHHX)
   2-Octaprenyl-6-methoxyphenol + 0.5 O2 => 2-Octaprenyl-6-methoxy-1,4-benzoquinol  (cytoplasm)
   Genes: KPN_03343

460. 2-Octaprenyl-6-methoxy-benzoquinol methylase (OMBZLM), EC 2.1.1.201
   2-Octaprenyl-6-methoxy-1,4-benzoquinol + S-Adenosyl-L-methionine => 2-Octaprenyl-3-methyl-6-methoxy- 1,4-benzoquinol + S-Adenosyl-L-homocysteine + H+  (cytoplasm)
   Genes: KPN_04329

461. 2-Octaprenyl-3-methyl-6-methoxy-1,4-benzoquinol hydroxylase (OMMBLHX)
   2-Octaprenyl-3-methyl-6-methoxy- 1,4-benzoquinol + 0.5 O2 => 2-Octaprenyl-3-methyl-5-hydroxy-6-methoxy-1,4-benzoquinol  (cytoplasm)
   Genes: KPN_00687

462. thymidylate synthase (TMDS), EC 2.1.1.45
   dUMP + 5,10-Methylenetetrahydrofolate => 7,8-Dihydrofolate + dTMP  (cytoplasm)
   Genes: KPN_03236

463. 5'-nucleotidase (dTMP) (NTD5), EC 3.1.3.35, 3.1.3.5, 3.1.3.89
   dTMP + H2O => Phosphate + Thymidine  (cytoplasm)
   Genes: KPN_03106 or KPN_02681 or KPN_04830

464. thymidine kinase (ATP:thymidine) (TMDK1), EC 2.7.1.145, 2.7.1.21
   ATP + Thymidine => ADP + dTMP + H+  (cytoplasm)
   Genes: KPN_02200

465. Glycyl-tRNA synthetase (GLYTRS), EC 6.1.1.14
   ATP + Glycine + tRNA(Gly) => AMP + Glycyl-tRNA(Gly) + Diphosphate  (cytoplasm)
   Genes: KPN_03922 and KPN_03923

466. phosphoribosylglycinamide synthase (PRAGSr), EC 6.3.4.13
   ATP + Glycine + 5-Phospho-beta-D-ribosylamine <=> ADP + N1-(5-Phospho-D-ribosyl)glycinamide + H+ + Phosphate  (cytoplasm)
   Genes: KPN_04387

467. Valine-pyruvate aminotransferase (VPAMT)
   3-Methyl-2-oxobutanoate + L-Alanine => Pyruvate + L-Valine  (cytoplasm)
   Genes: KPN_03936

468. Valyl-tRNA synthetase (VALTRS), EC 6.1.1.9
   ATP + tRNA(Val) + L-Valine => AMP + Diphosphate + L-Valyl-tRNA(Val)  (cytoplasm)
   Genes: KPN_04663

469. xylose isomerase (XYLI2), EC 5.3.1.5
   D-Glucose <=> D-Fructose  (cytoplasm)
   Genes: KPN_03929

470. glucose 6-phosphate dehydrogenase (G6PDH2r), EC 1.1.1.363, 1.1.1.49
   D-Glucose 6-phosphate + NADP+ <=> 6-phospho-D-glucono-1,5-lactone + H+ + NADPH  (cytoplasm)
   Genes: KPN_02367

471. 6-phosphogluconolactonase (PGL), EC 3.1.1.31
   6-phospho-D-glucono-1,5-lactone + H2O => 6-Phospho-D-gluconate + H+  (cytoplasm)
   Genes: KPN_00781

472. phosphogluconate dehydrogenase (GND), EC 1.1.1.351, 1.1.1.44
   6-Phospho-D-gluconate + NADP+ => CO2 + NADPH + D-Ribulose 5-phosphate  (cytoplasm)
   Genes: KPN_02499

473. arabinose-5-phosphate isomerase (A5PISO), EC 5.3.1.13
   D-Ribulose 5-phosphate <=> D-Arabinose 5-phosphate  (cytoplasm)
   Genes: KPN_03043 or KPN_03607

474. 3-deoxy -D-manno-octulosonic -acid 8-phosphate synthase (KDOPS), EC 2.5.1.55
   D-Arabinose 5-phosphate + H2O + Phosphoenolpyruvate => 3-Deoxy-D-manno-octulosonate 8-phosphate + Phosphate  (cytoplasm)
   Genes: KPN_02230

475. 3-deoxy-manno-octulosonate-8-phosphatase (KDOPP), EC 3.1.3.45
   H2O + 3-Deoxy-D-manno-octulosonate 8-phosphate => 3-Deoxy-D-manno-2-octulosonate + Phosphate  (cytoplasm)
   Genes: KPN_03608

476. 3-deoxy-manno-octulosonate cytidylyltransferase (KDOCT2), EC 2.7.7.38
   CTP + 3-Deoxy-D-manno-2-octulosonate => CMP-3-deoxy-D-manno-octulosonate + Diphosphate  (cytoplasm)
   Genes: KPN_00945

477. 3,4-Dihydroxy-2-butanone-4-phosphate synthase (DB4PS), EC 4.1.99.12
   D-Ribulose 5-phosphate => 3,4-dihydroxy-2-butanone 4-phosphate + Formate + H+  (cytoplasm)
   Genes: KPN_03454

478. riboflavin synthase (RBFSa), EC 2.5.1.78, 2.5.1.9
   4-(1-D-Ribitylamino)-5-aminouracil + 3,4-dihydroxy-2-butanone 4-phosphate => 6,7-Dimethyl-8-(1-D-ribityl)lumazine + 2 H2O + Phosphate  (cytoplasm)
   Genes: KPN_02000

479. riboflavin synthase (RBFSb), EC 2.5.1.9
   2 6,7-Dimethyl-8-(1-D-ribityl)lumazine => 4-(1-D-Ribitylamino)-5-aminouracil + Riboflavin  (cytoplasm)
   Genes: KPN_00367

480. flavin reductase (FLVR), EC 1.5.1.30, 1.5.1.41
   H+ + NADPH + Riboflavin => NADP+ + Reduced riboflavin  (cytoplasm)
   Genes: KPN_04338 or (KPN_03119 and KPN_03118)

481. Ferrichrome reductase (FECRMR3)
   2 Ferrichrome + Reduced riboflavin => 2 Fe2+ + 2 Ferrichrome minus Fe(III) + 2 H+ + Riboflavin  (cytoplasm)

482. sirohydrochlorin ferrochetalase (SHCHF), EC 4.99.1.4
   Fe2+ + sirohydrochlorin => 3 H+ + Siroheme  (cytoplasm)
   Genes: KPN_03754

483. flavin reductase (NAD) (FLVRx), EC 1.5.1.36, 1.5.1.41
   H+ + NADH + Riboflavin => NAD+ + Reduced riboflavin  (cytoplasm)
   Genes: KPN_04338

484. Fe-enterobactin reduction (Fe(III)-unloading) (FEENTERR3)
   2 Fe-enterobactin + Reduced riboflavin => 2 Enterochelin + 2 Fe2+ + 2 H+ + Riboflavin  (cytoplasm)

485. Enterochelin Esterase (ENTERES), EC 3.1.1
   Enterochelin + 3 H2O => 3 2,3-dihydroxybenzoylserine + 3 H+  (cytoplasm)
   Genes: KPN_00603

486. 2,3-dihydroxybenzoylserine hydrolase (DHBSH)
   2,3-dihydroxybenzoylserine + H2O => 2,3-Dihydroxybenzoate + L-Serine  (cytoplasm)

487. 2,3-dihydro-2,3-dihydroxybenzoate dehydrogenase (DHBD), EC 1.3.1.28
   2,3-Dihydro-2,3-dihydroxybenzoate + NAD+ <=> 2,3-Dihydroxybenzoate + H+ + NADH  (cytoplasm)
   Genes: KPN_00614

488. 2,3-dihydroxybenzoate adenylate synthase (DHBS), EC 2.7.7.58
   2,3-Dihydroxybenzoate + ATP + H+ => (2,3-Dihydroxybenzoyl)adenylate + Diphosphate  (cytoplasm)
   Genes: KPN_00612

489. enterochelin synthase (ENTCS)
   3 (2,3-Dihydroxybenzoyl)adenylate + 3 L-seryl-AMP => 6 AMP + Enterochelin + 9 H+  (cytoplasm)
   Genes: KPN_00601

490. cystathionine beta-synthase (CYSTS), EC 4.2.1.22
   L-Homocysteine + L-Serine => L-Cystathionine + H2O  (cytoplasm)
   Genes: KPN_03409

491. cystathionine b-lyase (CYSTL), EC 4.4.1.8
   L-Cystathionine + H2O => L-Homocysteine + Ammonium + Pyruvate  (cytoplasm)
   Genes: KPN_01511 or KPN_03428

492. Homocysteine Methyltransferase (HCYSMT2), EC 2.1.1.10
   L-Homocysteine + S-Methyl-L-methionine => H+ + 2 L-Methionine  (cytoplasm)
   Genes: KPN_00310

493. L-serine dehydrogenase (LSERDHr), EC 1.1.1.276
   NADP+ + L-Serine <=> 2-Aminomalonate semialdehyde + H+ + NADPH  (cytoplasm)
   Genes: KPN_01590

494. D-serine dehydrogenase (DSERDHr)
   NADP+ + D-Serine <=> 2-Aminomalonate semialdehyde + H+ + NADPH  (cytoplasm)
   Genes: KPN_01590

495. Phosphatidylserine syntase (n-C12:0) (PSSA120), EC 2.7.8.8
   CDP-1,2-didodecanoylglycerol + L-Serine => CMP + H+ + phosphatidylserine (didodecanoyl, n-C12:0)  (cytoplasm)
   Genes: KPN_02908

496. Phosphatidylserine decarboxylase (n-C12:0) (PSD120), EC 4.1.1.65
   H+ + phosphatidylserine (didodecanoyl, n-C12:0) => CO2 + phosphatidylethanolamine (didodecanoyl, n-C12:0)  (cytoplasm)
   Genes: KPN_04557

497. Phosphatidylserine syntase (n-C14:0) (PSSA140)
   CDP-1,2-ditetradecanoylglycerol + L-Serine => CMP + H+ + phosphatidylserine (ditetradecanoyl, n-C14:0)  (cytoplasm)
   Genes: KPN_02908

498. Phosphatidylserine decarboxylase (n-C14:0) (PSD140)
   H+ + phosphatidylserine (ditetradecanoyl, n-C14:0) => CO2 + phosphatidylethanolamine (ditetradecanoyl, n-C14:0)  (cytoplasm)
   Genes: KPN_04557

499. Phosphatidylserine syntase (n-C14:1) (PSSA141)
   CDP-1,2-ditetradec-7-enoylglycerol + L-Serine => CMP + H+ + phosphatidylserine (ditetradec-7-enoyl, n-C14:1)  (cytoplasm)
   Genes: KPN_02908

500. Phosphatidylserine decarboxylase (n-C14:1) (PSD141)
   H+ + phosphatidylserine (ditetradec-7-enoyl, n-C14:1) => CO2 + phosphatidylethanolamine (ditetradec-7-enoyl, n-C14:1)  (cytoplasm)
   Genes: KPN_04557

501. Phosphatidylserine syntase (n-C16:0) (PSSA160), EC 2.7.8.8
   CDP-1,2-dihexadecanoylglycerol + L-Serine => CMP + H+ + phosphatidylserine (dihexadecanoyl, n-C16:0)  (cytoplasm)
   Genes: KPN_02908

502. Phosphatidylserine decarboxylase (n-C16:0) (PSD160), EC 4.1.1.65
   H+ + phosphatidylserine (dihexadecanoyl, n-C16:0) => CO2 + phosphatidylethanolamine (dihexadecanoyl, n-C16:0)  (cytoplasm)
   Genes: KPN_04557

503. Phosphatidylserine syntase (n-C16:1) (PSSA161), EC 2.7.8.8
   CDP-1,2-dihexadec-9-enoylglycerol + L-Serine => CMP + H+ + phosphatidylserine (dihexadec-9-enoyl, n-C16:1)  (cytoplasm)
   Genes: KPN_02908

504. Phosphatidylserine decarboxylase (n-C16:1) (PSD161), EC 4.1.1.65
   H+ + phosphatidylserine (dihexadec-9-enoyl, n-C16:1) => CO2 + phosphatidylethanolamine (dihexadec-9enoyl, n-C16:1)  (cytoplasm)
   Genes: KPN_04557

505. Phosphatidylserine syntase (n-C18:0) (PSSA180), EC 2.7.8.8
   CDP-1,2-dioctadecanoylglycerol + L-Serine => CMP + H+ + phosphatidylserine (dioctadecanoyl, n-C18:0)  (cytoplasm)
   Genes: KPN_02908

506. Phosphatidylserine decarboxylase (n-C18:0) (PSD180), EC 4.1.1.65
   H+ + phosphatidylserine (dioctadecanoyl, n-C18:0) => CO2 + phosphatidylethanolamine (dioctadecanoyl, n-C18:0)  (cytoplasm)
   Genes: KPN_04557

507. Phosphatidylserine syntase (n-C18:1) (PSSA181), EC 2.7.8.8
   CDP-1,2-dioctadec-11-enoylglycerol + L-Serine => CMP + H+ + phosphatidylserine (dioctadec-11-enoyl, n-C18:1)  (cytoplasm)
   Genes: KPN_02908

508. Phosphatidylserine decarboxylase (n-C18:1) (PSD181), EC 4.1.1.65
   H+ + phosphatidylserine (dioctadec-11-enoyl, n-C18:1) => CO2 + phosphatidylethanolamine (dioctadec-11-enoyl, n-C18:1)  (cytoplasm)
   Genes: KPN_04557

509. (L-seryl)adenylate synthase (SERASr)
   ATP + H+ + L-Serine <=> Diphosphate + L-seryl-AMP  (cytoplasm)
   Genes: KPN_00605

510. L-serine deaminase (SERD_L), EC 4.3.1.15, 4.3.1.17, 4.3.1.19
   L-Serine => Ammonium + Pyruvate  (cytoplasm)
   Genes: KPN_03140 and KPN_02330

511. Seryl-tRNA synthetase (SERTRS), EC 6.1.1.11
   ATP + L-Serine + tRNA(Ser) => AMP + Diphosphate + L-Seryl-tRNA(Ser)  (cytoplasm)
   Genes: KPN_00925

512. Seryl-tRNA synthetase (selenocystein) (SERTRS2), EC 6.1.1.11
   ATP + L-Serine + tRNA(SeCys) => AMP + Diphosphate + L-Seryl-tRNA(Sec)  (cytoplasm)
   Genes: KPN_00925

513. selenocysteine synthase (SELCYSS), EC 2.9.1.1
   Selenophosphate + L-Seryl-tRNA(Sec) => H+ + Phosphate + L-Selenocysteinyl-tRNA(Sec)  (cytoplasm)
   Genes: KPN_03939

514. tryptophan synthase (indole) (TRPS2), EC 4.2.1.122, 4.2.1.20
   Indole + L-Serine => H2O + L-Tryptophan  (cytoplasm)
   Genes: KPN_01254 and KPN_01253

515. Tryptophanyl-tRNA synthetase (TRPTRS), EC 6.1.1.2
   ATP + tRNA(Trp) + L-Tryptophan => AMP + Diphosphate + L-Tryptophanyl-tRNA(Trp)  (cytoplasm)
   Genes: KPN_03755

516. riboflavin kinase (RBFK), EC 2.7.1.26
   ATP + Riboflavin => ADP + FMN + H+  (cytoplasm)
   Genes: KPN_00020

517. ribulose 5-phosphate 3-epimerase (RPE), EC 5.1.3.1
   D-Ribulose 5-phosphate <=> D-Xylulose 5-phosphate  (cytoplasm)
   Genes: KPN_03757

518. L-ribulose-phosphate 4-epimerase (RBP4E), EC 5.1.3.4
   L-Ribulose 5-phosphate <=> D-Xylulose 5-phosphate  (cytoplasm)
   Genes: KPN_04591 or KPN_00060

519. ribose-5-phosphate isomerase (RPI), EC 5.3.1.6
   alpha-D-Ribose 5-phosphate <=> D-Ribulose 5-phosphate  (cytoplasm)
   Genes: KPN_01125 or KPN_03349

520. glucose-6-phosphate phosphatase (G6PP), EC 3.1.3.58, 3.1.3.9
   D-Glucose 6-phosphate + H2O => D-Glucose + Phosphate  (cytoplasm)
   Genes: KPN_00856

521. hexokinase (D-glucose:ATP) (HEX1), EC 2.7.1.1, 2.7.1.2
   ATP + D-Glucose => ADP + D-Glucose 6-phosphate + H+  (cytoplasm)
   Genes: KPN_02738

522. phosphoglucomutase (PGMT), EC 5.4.2.2, 5.4.2.5, 5.4.2.8
   D-Glucose 1-phosphate <=> D-Glucose 6-phosphate  (cytoplasm)
   Genes: KPN_03021 or KPN_00711

523. alpha,alpha-trehalose-phosphate synthase (UDP-forming) (TRE6PS), EC 2.4.1.15
   D-Glucose 6-phosphate + UDPglucose => H+ + alpha,alpha'-Trehalose 6-phosphate + UDP  (cytoplasm)
   Genes: KPN_02392

524. trehalose-6-phosphate hydrolase (TRE6PH), EC 3.2.1.122, 3.2.1.93
   H2O + alpha,alpha'-Trehalose 6-phosphate => D-Glucose 6-phosphate + D-Glucose  (cytoplasm)
   Genes: KPN_04651

525. trehalose-phosphatase (TRE6PP), EC 3.1.3.12
   H2O + alpha,alpha'-Trehalose 6-phosphate => Phosphate + Trehalose  (cytoplasm)
   Genes: KPN_02393 or KPN_02293

526. alpha,alpha-trehalase (TREH), EC 3.2.1.28
   H2O + Trehalose => 2 D-Glucose  (cytoplasm)
   Genes: KPN_03869

527. sedoheptulose 7-phosphate isomerase (S7PI), EC 5.3.1.28
   Sedoheptulose 7-phosphate => D-Glycero-D-manno-heptose 7-phosphate  (cytoplasm)
   Genes: KPN_00236

528. D-glycero-D-manno-heptose 7-phosphate kinase (GMHEPK)
   ATP + D-Glycero-D-manno-heptose 7-phosphate => ADP + D-Glycero-D-manno-heptose 1,7-bisphosphate + H+  (cytoplasm)
   Genes: KPN_03453

529. D-glycero-D-manno-heptose 1,7-bisphosphate phosphatase (GMHEPPA)
   D-Glycero-D-manno-heptose 1,7-bisphosphate + H2O => D-Glycero-D-manno-heptose 1-phosphate + Phosphate  (cytoplasm)
   Genes: KPN_00214

530. D-glycero-D-manno-hepose 1-phosphate adenyltransferase (GMHEPAT), EC 2.7.7.70
   ATP + D-Glycero-D-manno-heptose 1-phosphate + H+ => ADP-D-glycero-D-manno-heptose + Diphosphate  (cytoplasm)
   Genes: KPN_03453

531. ADP-D-glycero-D-manno-heptose epimerase (AGMHE), EC 5.1.3.20
   ADP-D-glycero-D-manno-heptose => ADP-L-glycero-D-manno-heptose  (cytoplasm)
   Genes: KPN_03963

532. heptosyltransferase III (LPS core synthesis) (HEPT3)
   ADP-L-glycero-D-manno-heptose + phospho-heptosyl-heptosyl-kdo2-lipidA => ADP + H+ + heptosyl-phospho-heptosyl-heptosyl-kdo2-lipidA  (cytoplasm)
   Genes: KPN_03968

533. lactaldehyde dehydrogenase (LCADi), EC 1.2.1.22
   H2O + L-Lactaldehyde + NAD+ => 2 H+ + L-Lactate + NADH  (cytoplasm)
   Genes: KPN_01501

534. L-Lactate dehydrogenase (ubiquinone) (L_LACD2), EC 1.1.2.3
   L-Lactate + Ubiquinone-8 => Pyruvate + Ubiquinol-8  (cytoplasm)
   Genes: KPN_03949

535. L-Lactate dehydrogenase (menaquinone) (L_LACD3), EC 1.1.2.3
   L-Lactate + Menaquinone 8 => Menaquinol 8 + Pyruvate  (cytoplasm)
   Genes: KPN_03949

536. Dimethyl sulfoxide reductase (Menaquinol 8) (DMSOR1)
   Dimethyl sulfoxide + Menaquinol 8 => Dimethyl sulfide + H2O + Menaquinone 8  (cytoplasm)
   Genes: KPN_00926 and KPN_00928 and KPN_01579

537. L-aspartate oxidase (ASPO4)
   L-Aspartate + Menaquinone 8 => H+ + Iminoaspartate + Menaquinol 8  (cytoplasm)
   Genes: KPN_02899

538. fumarate reductase (FRD2)
   Fumarate + Menaquinol 8 => Menaquinone 8 + Succinate  (cytoplasm)
   Genes: KPN_04552 and KPN_04551 and KPN_04550 and KPN_04553

539. dihydroorotic acid (menaquinone-8) (DHORD5)
   (S)-Dihydroorotate + Menaquinone 8 => Menaquinol 8 + Orotate  (cytoplasm)
   Genes: KPN_00974

540. quinol monooxygenase (menaquinol 8) (QMO3)
   Menaquinol 8 + 2 O2 => 2 H+ + Menaquinone 8 + 2 Superoxide anion  (cytoplasm)
   Genes: KPN_03443

541. glycerol-3-phosphate dehydrogenase (menaquinone-8) (G3PD6)
   Glycerol 3-phosphate + Menaquinone 8 => Dihydroxyacetone phosphate + Menaquinol 8  (cytoplasm)
   Genes: KPN_02648 and KPN_02647 and KPN_02649

542. Trimethylamine N-oxide reductase (menaquinol 8) (TMAOR1)
   H+ + Menaquinol 8 + Trimethylamine N-oxide => H2O + Menaquinone 8 + trimethylamine  (cytoplasm)
   Genes: KPN_00928 and KPN_00926 and KPN_01579

543. Malate dehydrogenase (menaquinone 8 as acceptor) (MDH3)
   L-Malate + Menaquinone 8 => Menaquinol 8 + Oxaloacetate  (cytoplasm)
   Genes: KPN_02629

544. phosphoenolpyruvate carboxykinase (PPCK), EC 4.1.1.49
   ATP + Oxaloacetate => ADP + CO2 + Phosphoenolpyruvate  (cytoplasm)
   Genes: KPN_03773

545. enolase (ENO), EC 4.2.1.11
   D-Glycerate 2-phosphate <=> H2O + Phosphoenolpyruvate  (cytoplasm)
   Genes: KPN_03123

546. phosphoenolpyruvate carboxylase (PPC), EC 4.1.1.31
   CO2 + H2O + Phosphoenolpyruvate => H+ + Oxaloacetate + Phosphate  (cytoplasm)
   Genes: KPN_04245

547. pyruvate kinase (PYK), EC 2.7.1.40
   ADP + H+ + Phosphoenolpyruvate => ATP + Pyruvate  (cytoplasm)
   Genes: KPN_02369 or KPN_01093 or KPN_02133

548. UDP-N-acetylglucosamine 1-carboxyvinyltransferase (UAGCVT), EC 2.5.1.7
   Phosphoenolpyruvate + UDP-N-acetyl-D-glucosamine => Phosphate + UDP-N-acetyl-3-O-(1-carboxyvinyl)-D-glucosamine  (cytoplasm)
   Genes: KPN_03599

549. UDP-N-acetylenolpyruvoylglucosamine reductase (UAPGR), EC 1.3.1.98
   H+ + NADPH + UDP-N-acetyl-3-O-(1-carboxyvinyl)-D-glucosamine => NADP+ + UDP-N-acetylmuramate  (cytoplasm)
   Genes: KPN_04350

550. UDP-N-acetylmuramoyl-L-alanine synthetase (UAMAS), EC 6.3.2.8
   L-Alanine + ATP + UDP-N-acetylmuramate => ADP + H+ + Phosphate + UDP-N-acetylmuramoyl-L-alanine  (cytoplasm)
   Genes: KPN_00095

551. UDP-N-acetylmuramoyl-L-alanyl-D-glutamate synthetase (UAMAGS), EC 6.3.2.9
   ATP + D-Glutamate + UDP-N-acetylmuramoyl-L-alanine => ADP + H+ + Phosphate + UDP-N-acetylmuramoyl-L-alanyl-D-glutamate  (cytoplasm)
   Genes: KPN_00092

552. UDP-N-acetylmuramoyl-L-alanyl-D-glutamyl-meso-2,6-diaminopimelate synthetase (UAAGDS), EC 6.3.2.13
   meso-2,6-Diaminoheptanedioate + ATP + UDP-N-acetylmuramoyl-L-alanyl-D-glutamate => ADP + H+ + Phosphate + UDP-N-acetylmuramoyl-L-alanyl-D-gamma-glutamyl-meso-2,6-diaminopimelate  (cytoplasm)
   Genes: KPN_00089

553. UDP-N-acetylmuramate:L-alanyl-gamma-D-glutamyl-meso-diaminopimelate ligase (UM3PL)
   L-alanine-D-glutamate-meso-2,6-diaminoheptanedioate + ATP + UDP-N-acetylmuramate => ADP + H+ + Phosphate + UDP-N-acetylmuramoyl-L-alanyl-D-gamma-glutamyl-meso-2,6-diaminopimelate  (cytoplasm)
   Genes: KPN_04627

554. UDP-N-acetylmuramate:L-alanyl-gamma-D-glutamyl-meso-diaminopimelate-D-alanine ligase (UM4PL)
   L-alanine-D-glutamate-meso-2,6-diaminoheptanedioate-D-alanine + ATP + UDP-N-acetylmuramate => ADP + H+ + Phosphate + UDP-N-acetylmuramoyl-L-alanyl-D-gamma-glutamyl-meso-2,6-diaminopimelate-D-alanine  (cytoplasm)
   Genes: KPN_04627

555. UDP-N-acetylmuramoyl-L-alanyl-D-gamma-glutamyl-meso-2,6-diaminopimelate-D-alanine L,D-carboxypeptidase (UM4PCP)
   H2O + UDP-N-acetylmuramoyl-L-alanyl-D-gamma-glutamyl-meso-2,6-diaminopimelate-D-alanine => D-Alanine + UDP-N-acetylmuramoyl-L-alanyl-D-gamma-glutamyl-meso-2,6-diaminopimelate  (cytoplasm)
   Genes: KPN_02306

556. D-Amino acid dehydrogenase (DAAD), EC 1.4.99.1
   D-Alanine + FAD + H2O => FADH2 + Ammonium + Pyruvate  (cytoplasm)
   Genes: KPN_02309

557. NADH dehydrogenase (menaquinone-8 & 0 protons) (NADH10)
   H+ + Menaquinone 8 + NADH => Menaquinol 8 + NAD+  (cytoplasm)
   Genes: KPN_01106

558. NADPH Quinone Reductase (Menaquinone-8) (NADPHQR3)
   H+ + Menaquinone 8 + NADPH => Menaquinol 8 + NADP+  (cytoplasm)
   Genes: KPN_03442

559. superoxide dismutase (SPODM), EC 1.15.1.1
   2 H+ + 2 Superoxide anion => Hydrogen peroxide + O2  (cytoplasm)
   Genes: KPN_04217 or KPN_01994

560. orotate phosphoribosyltransferase (ORPT), EC 2.4.2.10
   Orotidine 5'-phosphate + Diphosphate <=> Orotate + 5-Phospho-alpha-D-ribose 1-diphosphate  (cytoplasm)
   Genes: KPN_03983

561. ATP phosphoribosyltransferase (ATPPRT), EC 2.4.2.17
   ATP + 5-Phospho-alpha-D-ribose 1-diphosphate => Diphosphate + 1-(5-Phosphoribosyl)-ATP  (cytoplasm)
   Genes: KPN_02475

562. phosphoribosyl-ATP pyrophosphatase (PRATPP), EC 3.6.1.31
   H2O + 1-(5-Phosphoribosyl)-ATP => H+ + Diphosphate + 1-(5-Phosphoribosyl)-AMP  (cytoplasm)
   Genes: KPN_02482

563. phosphoribosyl-AMP cyclohydrolase (PRAMPC), EC 3.5.4.19
   H2O + 1-(5-Phosphoribosyl)-AMP => 1-(5-Phosphoribosyl)-5-[(5-phosphoribosylamino)methylideneamino]imidazole-4-carboxamide  (cytoplasm)
   Genes: KPN_02482

564. 1-(5-phosphoribosyl)-5-[(5-phosphoribosylamino)methylideneamino)imidazole-4-carboxamide isomerase (PRMICI), EC 5.3.1.16
   1-(5-Phosphoribosyl)-5-[(5-phosphoribosylamino)methylideneamino]imidazole-4-carboxamide <=> 5-[(5-phospho-1-deoxyribulos-1-ylamino)methylideneamino]-1-(5-phosphoribosyl)imidazole-4-carboxamide  (cytoplasm)
   Genes: KPN_02480

565. Imidazole-glycerol-3-phosphate synthase (IG3PS), EC 2.4.2.-, 4.1.3.-, 4.3.2.
   L-Glutamine + 5-[(5-phospho-1-deoxyribulos-1-ylamino)methylideneamino]-1-(5-phosphoribosyl)imidazole-4-carboxamide => 5-Amino-1-(5-Phospho-D-ribosyl)imidazole-4-carboxamide + D-erythro-1-(Imidazol-4-yl)glycerol 3-phosphate + L-Glutamate + H+  (cytoplasm)
   Genes: KPN_02481 and KPN_02479

566. imidazoleglycerol-phosphate dehydratase (IGPDH), EC 4.2.1.19
   D-erythro-1-(Imidazol-4-yl)glycerol 3-phosphate => H2O + 3-(Imidazol-4-yl)-2-oxopropyl phosphate  (cytoplasm)
   Genes: KPN_02478

567. glutamine phosphoribosyldiphosphate amidotransferase (GLUPRT), EC 2.4.2.14
   L-Glutamine + H2O + 5-Phospho-alpha-D-ribose 1-diphosphate => L-Glutamate + Diphosphate + 5-Phospho-beta-D-ribosylamine  (cytoplasm)
   Genes: KPN_02702

568. guanine phosphoribosyltransferase (GUAPRT), EC 2.4.2.22, 2.4.2.7, 2.4.2.8
   Guanine + 5-Phospho-alpha-D-ribose 1-diphosphate => GMP + Diphosphate  (cytoplasm)
   Genes: KPN_00133 or KPN_00250

569. 5'-nucleotidase (GMP) (NTD9), EC 3.1.3.5
   GMP + H2O => Guanosine + Phosphate  (cytoplasm)
   Genes: KPN_03106

570. guanosine kinase (GSNK), EC 2.7.1.73
   ATP + Guanosine => ADP + GMP + H+  (cytoplasm)
   Genes: KPN_00458

571. purine-nucleoside phosphorylase (Guanosine) (PUNP3), EC 2.4.2.1, 2.4.2.15
   Guanosine + Phosphate <=> Guanine + alpha-D-Ribose 1-phosphate  (cytoplasm)
   Genes: KPN_04840

572. ribose 1-phosphokinase (R1PK)
   ATP + alpha-D-Ribose 1-phosphate => ADP + H+ + D-Ribose 1,5-bisphosphate  (cytoplasm)

573. ribose-1,5-bisphosphokinase (R15BPK), EC 2.7.4.23
   ATP + D-Ribose 1,5-bisphosphate => ADP + 5-Phospho-alpha-D-ribose 1-diphosphate  (cytoplasm)
   Genes: KPN_04492

574. uracil phosphoribosyltransferase (UPPRT), EC 2.4.2.9
   5-Phospho-alpha-D-ribose 1-diphosphate + Uracil => Diphosphate + UMP  (cytoplasm)
   Genes: KPN_02821

575. xanthine phosphoribosyltransferase (XPPT), EC 2.4.2.22, 2.4.2.8
   5-Phospho-alpha-D-ribose 1-diphosphate + Xanthine => Diphosphate + Xanthosine 5'-phosphate  (cytoplasm)
   Genes: KPN_00250

576. 5'-nucleotidase (XMP) (NTD10), EC 3.1.3.5
   H2O + Xanthosine 5'-phosphate => Phosphate + Xanthosine  (cytoplasm)
   Genes: KPN_03106

577. Xanthosine hydrolase (XTSNH), EC 3.2.2.1
   H2O + Xanthosine => D-Ribose + Xanthine  (cytoplasm)
   Genes: KPN_00025

578. ribokinase (RBK), EC 2.7.1.15
   ATP + D-Ribose => ADP + H+ + alpha-D-Ribose 5-phosphate  (cytoplasm)
   Genes: KPN_04157

579. ribose 5-phosphate phosphatase (R5PP)
   H2O + alpha-D-Ribose 5-phosphate => Phosphate + D-Ribose  (cytoplasm)
   Genes: KPN_00856

580. lacaldehyde reductase (S-propane-1,2-diol forming), irreversible (LCARSi)
   H+ + L-Lactaldehyde + NADH => (S)-Propane-1,2-diol + NAD+  (cytoplasm)
   Genes: KPN_03150

581. Propanediol dehydratase (PPDD), EC 4.2.1.28
   (S)-Propane-1,2-diol => H2O + Propanal  (cytoplasm)
   Genes: KPN_03206 and KPN_03205 and KPN_03207

582. alcohol dehydrogenase (propanol) (ALCD3ir), EC 1.1.1.1, 1.1.1.2, 1.1.1.202
   H+ + NADH + Propanal => NAD+ + Propanol  (cytoplasm)
   Genes: KPN_03217

583. aldehyde dehydrogenase (propanal, NADP) (ALDD3y)
   H2O + NADP+ + Propanal => 2 H+ + NADPH + Propionate (n-C3:0)  (cytoplasm)
   Genes: KPN_02991

584. methylmalonate-semialdehyde dehydrogenase (propanol) (MMSAD2), EC 1.2.1.87
   CoA + NAD+ + Propanal => H+ + NADH + Propanoyl-CoA  (cytoplasm)
   Genes: KPN_03216

585. Pyridoxal 5-phosphate phosphatase (PYDXPP), EC 3.1.3.74
   H2O + Pyridoxal 5'-phosphate => Phosphate + Pyridoxal  (cytoplasm)

586. pyridoxal kinase (PYDXK), EC 2.7.1.35
   ATP + Pyridoxal => ADP + H+ + Pyridoxal 5'-phosphate  (cytoplasm)
   Genes: KPN_02766 or KPN_01974

587. Alanyl-tRNA synthetase (ALATRS), EC 6.1.1.7
   L-Alanine + ATP + tRNA(Ala) => L-Alanyl-tRNA(Ala) + AMP + Diphosphate  (cytoplasm)
   Genes: KPN_03029

588. 8-amino-7-oxononanoate synthase (AOXSr), EC 2.3.1.47
   L-Alanine + H+ + Pimeloyl-CoA <=> 8-Amino-7-oxononanoate + CO2 + CoA  (cytoplasm)
   Genes: KPN_00801

589. fumarate reductase (FRD3), EC 1.3.99.1
   2-Demethylmenaquinol 8 + Fumarate => 2-Demethylmenaquinone 8 + Succinate  (cytoplasm)
   Genes: KPN_04552 and KPN_04550 and KPN_04551 and KPN_04553

590. glycerol-3-phosphate dehydrogenase (demethylmenaquinone-8) (G3PD7), EC 1.1.99.5
   2-Demethylmenaquinone 8 + Glycerol 3-phosphate => 2-Demethylmenaquinol 8 + Dihydroxyacetone phosphate  (cytoplasm)
   Genes: KPN_02648 and KPN_02647 and KPN_02649

591. Dimethyl sulfoxide reductase (Demethylmenaquinol 8) (DMSOR2)
   2-Demethylmenaquinol 8 + Dimethyl sulfoxide => 2-Demethylmenaquinone 8 + Dimethyl sulfide + H2O  (cytoplasm)
   Genes: KPN_00926 and KPN_00928 and KPN_01579

592. NADH dehydrogenase (demethylmenaquinone-8 & 0 protons) (NADH9)
   2-Demethylmenaquinone 8 + H+ + NADH => 2-Demethylmenaquinol 8 + NAD+  (cytoplasm)
   Genes: KPN_01106

593. Trimethylamine N-oxide reductase (demethylmenaquinol 8) (TMAOR2)
   2-Demethylmenaquinol 8 + H+ + Trimethylamine N-oxide => 2-Demethylmenaquinone 8 + H2O + trimethylamine  (cytoplasm)
   Genes: KPN_00926 and KPN_00928 and KPN_01579

594. NADPH Quinone Reductase (2-Demethylmenaquinone-8) (NADPHQR4)
   2-Demethylmenaquinone 8 + H+ + NADPH => 2-Demethylmenaquinol 8 + NADP+  (cytoplasm)
   Genes: KPN_03442

595. Succinylglutamic semialdehyde dehydrogenase (SGSAD), EC 1.2.1.71
   H2O + NAD+ + N2-Succinyl-L-glutamate 5-semialdehyde => 2 H+ + NADH + N2-Succinyl-L-glutamate  (cytoplasm)
   Genes: KPN_01223

596. Succinylglutamate desuccinylase (SGDS), EC 3.5.1.96
   H2O + N2-Succinyl-L-glutamate => L-Glutamate + Succinate  (cytoplasm)
   Genes: KPN_01225 or KPN_01497

597. phosphoserine phosphatase (L-serine) (PSP_L), EC 3.1.3.3
   H2O + O-Phospho-L-serine => Phosphate + L-Serine  (cytoplasm)
   Genes: KPN_04843

598. Leucyl-tRNA synthetase (LEUTRS), EC 6.1.1.4
   ATP + L-Leucine + tRNA(Leu) => AMP + L-Leucyl-tRNA(Leu) + Diphosphate  (cytoplasm)
   Genes: KPN_00674

599. dTDP-4-dehydrorhamnose 3,5-epimerase (TDPDRE), EC 5.1.3.13
   dTDP-4-dehydro-6-deoxy-D-glucose => dTDP-4-dehydro-6-deoxy-L-mannose  (cytoplasm)
   Genes: KPN_02494 or KPN_02488

600. dTDP-4-dehydrorhamnose reductase (TDPDRR), EC 1.1.1.133
   dTDP-4-dehydro-6-deoxy-L-mannose + H+ + NADPH => dTDP-L-rhamnose + NADP+  (cytoplasm)
   Genes: KPN_02489 or KPN_02495